D-Alanine metabolism in Haemophilus influenzae (strain ATCC 51907 / DSM 11121 / KW20 / Rd)
Subsystem of Path2Models BMID000000140842, a genome-scale metabolic model of Haemophilus influenzae (strain ATCC 51907 / DSM 11121 / KW20 / Rd). It holds 2 reactions and 2 genes.
The model assigns no subsystems; reactions are grouped by the KEGG pathway of their KEGG reaction, so a group may be only a fragment of its pathway. Arrows are two-way because the pipeline did not curate directions.

reaction | equation | compartment | EC | gene rule | PMID
MNXR614_i: D-alanine:D-alanine ligase (ADP-forming) | H(+) + D-alanyl-D-alanine + ADP + phosphate <-> 2 D-alanine zwitterion + ATP | intracellular | 6.3.2.4 | HI1140 | -
MNXR626_i: alanine racemase | D-alanine zwitterion <-> L-alanine zwitterion | intracellular | 5.1.1.1 | HI1575 | -

Genes: HI1140, HI1575